AGORA2 Bacillus cereus VD140: Nucleotide interconversion
Organism: Bacillus cereus VD140
78 reactions and 80 genes.

reaction | equation | compartment | EC | gene rule | PMID
2,3-Cyclic UMP 3-nucleotidohydrolase | 2,3-cyclic UMP(1-) + H2O -> 3-UMP(2-) + H+ | cytosol | 3.1.4.16 | IIY_RS13505 or IIY_RS20765 or IIY_RS18425 or WP_016118596.1 or WP_016118480.1 | -
2,3-Cyclic CMP 3-nucleotidohydrolase | 2,3-Cyclic CMP + H2O -> 3-cmp + H+ | cytosol | 3.1.4.16 | WP_016118480.1 or WP_016118596.1 or IIY_RS18425 or IIY_RS20765 or IIY_RS13505 | -
2,3-Cyclic AMP 3-nucleotidohydrolase | 2,3-Cyclic AMP + H2O -> 3-AMP(2-) + H+ | cytosol | 3.1.4.16 | IIY_RS20765 or IIY_RS13505 or IIY_RS18425 or WP_016118596.1 or WP_016118480.1 | -
2,3-Cyclic GMP 3-nucleotidohydrolase | 2,3-Cyclic GMP + H2O -> 3-GMP + H+ | cytosol | 3.1.4.16 | IIY_RS18425 or IIY_RS13505 or IIY_RS20765 or WP_016118480.1 or WP_016118596.1 | -
Adenylate Kinase | AMP + ATP <-> 2 ADP | cytosol | 2.7.4.3 | 1053235.3.122_17.peg | -
Adentylate Kinase (GTP) | AMP + GTP <-> ADP + GDP | cytosol | 2.7.4.10, 2.7.4.4 | 1053235.3.122_17.peg | -
Adenylate Cyclase | ATP -> 3,5-cyclic AMP(1-) + Diphosphate | cytosol | 4.6.1.1 | IIY_RS04825 or IIY_RS04825 | -
ADPribose Diphosphatase | ADPribose + H2O -> AMP + 2 H+ + alpha-D-Ribose 5-phosphate | cytosol | 3.6.1.13 | WP_000153584.1 or IIY_RS20625 or WP_000067041.1 | -
3, 5-Bisphosphate Nucleotidase | H2O + adenosine 3,5-bismonophosphate(4-) -> AMP + phosphate | cytosol | 3.1.3.7, 3.1.3.97 | - | -
ATPcytidine 5-Phosphotransferase | ATP + Cytidine -> ADP + CMP + H+ | cytosol | 2.7.1.213, 2.7.1.48 | IIY_RS22080 or (IIY_RS15180 or WP_000537078.1 or WP_016118181.1 or IIY_RS14795 or WP_000106120.1 or IIY_RS15750) | -
cytidine kinase (GTP) | Cytidine + GTP -> CMP + GDP + H+ | cytosol | 2.7.1.213, 2.7.1.48 | IIY_RS22080 or (WP_000106120.1 or IIY_RS15750 or IIY_RS15180 or WP_000537078.1 or WP_016118181.1 or IIY_RS14795) | -
Cytidylate Kinase (CMP) | ATP + CMP <-> ADP + CDP | cytosol | 2.7.4.14, 2.7.4.25 | WP_000361252.1 or IIY_RS06290 | -
adenylate kinase (CTP) | AMP + CTP <-> ADP + CDP | cytosol | - | 1053235.3.122_17.peg | -
Nucleoside-Diphosphate Kinase (ATP:CDP) | ATP + CDP <-> ADP + CTP | cytosol | 2.7.4.6 | IIY_RS06380 or WP_000415883.1 | -
ribonucleoside-triphosphate reductase (CTP) | CTP + Reduced thioredoxin -> dCTP + H2O + Oxidized thioredoxin | cytosol | 1.17.4.2 | IIY_RS17980 or WP_000940067.1 | -
adenylate kinase (dCTP) | AMP + dCTP <-> ADP + dCDP | cytosol | - | 1053235.3.122_17.peg | -
Cytidylate Kinase (dCMP) | ATP + dCMP <-> ADP + dCDP | cytosol | 2.7.4.13, 2.7.4.14, 2.7.4.25 | WP_000361252.1 or IIY_RS06290 | -
Nucleoside-Diphosphate Kinase (ATP:dCDP) | ATP + dCDP <-> ADP + dCTP | cytosol | 2.7.4.6 | IIY_RS06380 or WP_000415883.1 | -
Ribonucleoside-Diphosphate Reductase (CDP) | CDP + Reduced thioredoxin -> dCDP + H2O + Oxidized thioredoxin | cytosol | 1.17.4.1 | unknown gene and (IIY_RS05555 or IIY_RS11340) and IIY_RS05560 | -
Deoxyuridine Kinase (ATP:Deoxyuridine) | ATP + Deoxyuridine -> ADP + dUMP + H+ | cytosol | 2.7.1.145, 2.7.1.21 | (WP_000280857.1 or IIY_RS26815) or WP_000380494.1 | -
Thymidylate Synthase | dUMP + 5,10-Methylenetetrahydrofolate -> 7,8-Dihydrofolate + dTMP | cytosol | 2.1.1.45 | 1053235.3.2144_20.peg | -
DTMP Kinase | ATP + dTMP -> ADP + dTDP | cytosol | 2.7.4.12, 2.7.4.13, 2.7.4.9 | WP_000677214.1 or IIY_RS27670 | -
adenylate kinase (dTTP) | AMP + dTTP <-> ADP + dTDP | cytosol | - | 1053235.3.122_17.peg | -
Nucleoside-Diphosphate Kinase (ATP:dTDP) | ATP + dTDP <-> ADP + dTTP | cytosol | 2.7.4.6 | IIY_RS06380 or WP_000415883.1 | -
ATP:dUMP Phosphotransferase | ATP + dUMP <-> ADP + dUDP | cytosol | 3.2.1.18 | IIY_RS19480 or WP_001257741.1 | -
adenylate kinase (dUTP) | AMP + dUTP <-> ADP + dUDP | cytosol | - | 1053235.3.122_17.peg | -
Nucleoside-Diphosphate Kinase (ATP:dUDP) | ATP + dUDP <-> ADP + dUTP | cytosol | 2.7.4.6 | IIY_RS06380 or WP_000415883.1 | -
Deoxyuridine Phosphorylase | Deoxyuridine + phosphate <-> 2-Deoxy-D-ribose 1-phosphate + uracil | cytosol | 2.4.2.1, 2.4.2.2, 2.4.2.3, 2.4.2.4 | (IIY_RS24930 or IIY_RS20585 or IIY_RS06120) or (IIY_RS07910 or IIY_RS20580 or WP_001983022.1 or WP_001243071.1) or (WP_000110707.1 or WP_001078446.1) | -
Inosine hydrolase | H2O + Inosine -> Hypoxanthine + D-ribose | cytosol | 3.2.2.8 | (IIY_RS17720 or IIY_RS13225 or IIY_RS11400 or IIY_RS11915 or IIY_RS09230 or WP_016118018.1 or WP_001125050.1 or IIY_RS14275 or WP_001223681.1 or IIY_RS25775) or WP_016118706.1 | -
Hypoxanthine:Oxygen Oxidoreductase | H2O + Hypoxanthine + O2 -> Hydrogen peroxide + Xanthine | cytosol | 1.17.3.2 | WP_000940067.1 | -
Purine-Nucleoside Phosphorylase (Xanthosine) | phosphate + xanthosine <-> alpha-D-Ribose 1-phosphate + Xanthine | cytosol | 2.4.2.-, 2.4.2.1 | (IIY_RS06120 or IIY_RS24930 or IIY_RS20585) or (WP_000110707.1 or WP_001078446.1) | -
Purine-Nucleoside Phosphorylase (Adenosine) | Adenosine + phosphate <-> Adenine + alpha-D-Ribose 1-phosphate | cytosol | 2.4.2.1 | (IIY_RS20585 or IIY_RS24930 or IIY_RS06120) or (WP_001078446.1 or WP_000110707.1) | -
adenine deaminase | Adenine + H2O + H+ -> Hypoxanthine + Ammonium | cytosol | 3.5.4.2 | WP_016118137.1 or IIY_RS14905 | -
Nucleoside-Diphosphate Kinase (ATP:GDP) | ATP + GDP <-> ADP + GTP | cytosol | 2.7.4.6 | IIY_RS06380 or WP_000415883.1 | -
Nucleoside-Diphosphate Kinase (ATP:DIDP) | ATP + dIDP <-> ADP + dITP(4-) | cytosol | 2.7.4.6 | WP_000415883.1 | -
Nucleoside-Diphosphate Kinase (ATP:UDP) | ATP + UDP <-> ADP + UTP | cytosol | 2.7.4.6 | 1053235.3.1511_16.peg | -
CTP Synthase (NH3) | ATP + Ammonium + UTP -> ADP + CTP + 2 H+ + phosphate | cytosol | 6.3.4.2 | IIY_RS26865 or (IIY_RS23310 or WP_016118716.1) | -
UTPcytidine 5-phosphotransferase | Cytidine + UTP -> CMP + H+ + UDP | cytosol | 2.7.1.48 | IIY_RS22080 or (WP_000106120.1 or IIY_RS15750 or IIY_RS15180 or WP_000537078.1 or WP_016118181.1 or IIY_RS14795) | -
ribonucleoside-triphosphate reductase (UTP) | Reduced thioredoxin + UTP -> dUTP + H2O + Oxidized thioredoxin | cytosol | 1.17.4.2 | IIY_RS17980 or WP_000940067.1 | -
Uridine triphosphate:AMP phosphotransferase | AMP + UTP <-> ADP + UDP | cytosol | 2.7.4.10 | 1053235.3.122_17.peg | -
ATP:nucleoside-phosphate phosphotransferase | ATP + Nucleoside phosphate <-> ADP + Nucleoside diphosphate | cytosol | - | WP_001257741.1 or IIY_RS19480 | -
NTP phosphohydrolase | H2O + Nucleoside triphosphate <-> H+ + Nucleoside diphosphate + phosphate | cytosol | - | WP_000815929.1 | -
5-Nucleotidase (AMP) | AMP + H2O -> Adenosine + phosphate | cytosol | 3.1.3.5 | IIY_RS20655 or IIY_RS15575 | -
Adenosine Kinase | Adenosine + ATP -> ADP + AMP + H+ | cytosol | 2.7.1.20, 2.7.1.74 | WP_000219316.1 or IIY_RS23085 | -
Ribonucleoside-Diphosphate Reductase (ADP) | ADP + Reduced thioredoxin -> dADP + H2O + Oxidized thioredoxin | cytosol | 1.17.4.1 | unknown gene and (IIY_RS11340 or IIY_RS05555) and IIY_RS05560 | -
adenylate kinase (dATP) | AMP + dATP <-> ADP + dADP | cytosol | - | 1053235.3.122_17.peg | -
guanylate kinase (GMPdATP) | dATP + GMP <-> dADP + GDP | cytosol | 2.7.4.8 | WP_001257741.1 or IIY_RS19480 | -
Nucleoside-Diphosphate Kinase (ATP:dADP) | ATP + dADP <-> ADP + dATP | cytosol | 2.7.4.6 | IIY_RS06380 or WP_000415883.1 | -
ATP:AMP Phosphotransferase Ec:2.7.4.11 | ATP + dAMP(2-) <-> ADP + dADP | cytosol | 2.7.4.11 | IIY_RS28190 or WP_001048989.1 | -
Ribonucleoside-Diphosphate Reductase (GDP) | GDP + Reduced thioredoxin -> dGDP + H2O + Oxidized thioredoxin | cytosol | 1.17.4.1 | unknown gene and (IIY_RS11340 or IIY_RS05555) and IIY_RS05560 | -
adenylate kinase (dGTP) | AMP + dGTP <-> ADP + dGDP | cytosol | - | 1053235.3.122_17.peg | -
Deoxyguanylate Kinase (dGMP:ATP) | ATP + dGMP <-> ADP + dGDP | cytosol | 2.7.4.12, 2.7.4.13, 2.7.4.8 | (WP_001257741.1 or IIY_RS19480) or (IIY_RS19480 or WP_001257741.1) | -
Nucleoside-Diphosphate Kinase (ATP:dGDP) | ATP + dGDP <-> ADP + dGTP | cytosol | 2.7.4.6 | IIY_RS06380 or WP_000415883.1 | -
Nucleoside triphosphate tripolyhydrolase | dGTP + H2O -> Deoxyguanosine + triphosphate(5-) | cytosol | 3.1.5.1 | IIY_RS14045 | -
ATP:Deoxyguanosine 5-Phosphotransferase | ATP + Deoxyguanosine -> ADP + dGMP + H+ | cytosol | 2.7.1.113 | ((IIY_RS00050 or IIY_RS00045) and (IIY_RS00045 or WP_000148218.1 or IIY_RS00050)) or (WP_000148218.1 or IIY_RS00050 or IIY_RS00045) | -
5-Nucleotidase (dGMP) | dGMP + H2O -> Deoxyguanosine + phosphate | cytosol | 3.1.3.5, 3.1.3.89 | IIY_RS20655 or IIY_RS15575 | -
adenylate kinase (Inorganic triphosphate) | AMP + triphosphate(5-) <-> ADP + Diphosphate | cytosol | 2.7.4.3 | IIY_RS28190 or WP_001048989.1 | -
Ribonucleoside-Diphosphate Reductase (UDP) | Reduced thioredoxin + UDP -> dUDP + H2O + Oxidized thioredoxin | cytosol | 1.17.4.1 | IIY_RS05560 and (IIY_RS05555 or IIY_RS11340) and unknown gene | -
ribonucleoside-triphosphate reductase (ATP) | ATP + Reduced thioredoxin -> dATP + H2O + Oxidized thioredoxin | cytosol | 1.17.4.2 | IIY_RS17980 or WP_000940067.1 | -
ribonucleoside-triphosphate reductase (GTP) | GTP + Reduced thioredoxin -> dGTP + H2O + Oxidized thioredoxin | cytosol | 1.17.4.2 | IIY_RS17980 or WP_000940067.1 | -
Sulfate Adenylyltransferase | ATP + H+ + sulfate -> 5-adenylyl sulfate(2-) + Diphosphate | cytosol | 2.7.7.4 | 1053235.3.658_4.peg or 1053235.3.660_11.peg | -
Adenylyl-Sulfate Kinase | 5-adenylyl sulfate(2-) + ATP -> ADP + H+ + Phosphoadenosine phosphosulfate | cytosol | 2.7.1.25 | 1053235.3.1418.peg | -
Thymidine Kinase (ATP:Thymidine) | ATP + Thymidine -> ADP + dTMP + H+ | cytosol | 2.7.1.145, 2.7.1.21 | (IIY_RS26815 or WP_000280857.1) or WP_000380494.1 | -
UMP Kinase | ATP + UMP <-> ADP + UDP | cytosol | 2.7.4.14, 2.7.4.22, 2.7.4.4 | (IIY_RS28190 or WP_001048989.1) or (WP_001257741.1 or IIY_RS19480) | -
Adenylosuccinate Synthase | L-aspartate + GTP + IMP -> N6-(1,2-Dicarboxyethyl)-AMP + GDP + 2 H+ + phosphate | cytosol | 6.3.4.4 | 1053235.3.5763.peg | -
ITPcytidine 5-phosphotransferase | Cytidine + ITP(3-) -> CMP + H+ + IDP(3-) | cytosol | 2.7.4.14 | WP_000361252.1 or IIY_RS06290 | -
Nucleoside-Diphosphate Kinase (ATP:IDP) | ATP + IDP(3-) <-> ADP + ITP(3-) | cytosol | 2.7.4.6 | IIY_RS06380 or WP_000415883.1 | -
Deoxyadenosine Kinase | ATP + 2-deoxyadenosine -> ADP + dAMP(2-) + H+ | cytosol | 2.7.1.145, 2.7.1.74, 2.7.1.76 | (IIY_RS00045 or IIY_RS00050 or WP_000148218.1) and (IIY_RS00050 or IIY_RS00045) | -
5-Nucleotidase (dAMP) | dAMP(2-) + H2O -> 2-deoxyadenosine + phosphate | cytosol | 3.1.3.5, 3.1.3.89 | IIY_RS20655 or IIY_RS15575 | -
Guanylate Kinase (GMP:ATP) | ATP + GMP <-> ADP + GDP | cytosol | 2.7.4.8 | (IIY_RS19480 or WP_001257741.1) or (WP_001257741.1 or IIY_RS19480) | -
GMP Reductase | GMP + 2 H+ + NADPH -> IMP + NADP+ + Ammonium | cytosol | 1.7.1.7 | 1053235.3.5749.peg | -
IMP Dehydrogenase | H2O + IMP + NAD+ -> H+ + NADH + Xanthosine 5-phosphate | cytosol | 1.1.1.205 | 1053235.3.231_19.peg | -
GMP Synthase | ATP + L-glutamine + H2O + Xanthosine 5-phosphate -> AMP + L-glutamate + GMP + 2 H+ + Diphosphate | cytosol | 6.3.5.2 | 1053235.3.2_17.peg | -
5-Nucleotidase (GMP) | GMP + H2O -> Guanosine + phosphate | cytosol | 3.1.3.5 | IIY_RS20655 or IIY_RS15575 | -
Guanosine ribohydrolase | Guanosine + H2O -> Guanine + D-ribose | cytosol | 3.2.2.1 | IIY_RS13225 or IIY_RS17720 or IIY_RS11915 or IIY_RS11400 or WP_001125050.1 or WP_016118018.1 or IIY_RS09230 or IIY_RS25775 or WP_001223681.1 or IIY_RS14275 | -
Guanosine Aminohydrolase | Guanosine + H2O + H+ <-> Ammonium + xanthosine | cytosol | 3.5.4.15 | IIY_RS05860 or WP_000803964.1 | -
Xanthosine hydrolase | H2O + xanthosine -> D-ribose + Xanthine | cytosol | 3.2.2.8 | IIY_RS25775 or IIY_RS14275 or WP_001223681.1 or WP_001125050.1 or WP_016118018.1 or IIY_RS09230 or IIY_RS11915 or IIY_RS11400 or IIY_RS13225 or IIY_RS17720 | -
5-Nucleotidase (XMP) | H2O + Xanthosine 5-phosphate -> phosphate + xanthosine | cytosol | 3.1.3.5 | IIY_RS20655 or IIY_RS15575 | -